One subsystem of AGORA2 Clostridium culturomicsense CL 6, a genome-scale metabolic model of Clostridium culturomicsense CL 6, version 2.01: 4 reactions and 2 genes.

1. Aminobutyraldehyde Dehydrogenase, EC 1.2.1.-, 1.2.1.19, 1.2.1.3
   4-Aminobutanal + H2O + NAD+ → 4-Aminobutanoate + 2 H+ + NADH  (cytosol)
   Genes: Clostridium_culturomicsense_CL_6.RAST.CDS.318
   Rhea 19108; KEGG R02549; MetaNetX MNXR95191

2. 4-Aminobutyraldehyde:nad[c]+ oxidoreductase, EC 1.2.1.3
   4-Aminobutanal + H2O + NADP+ ⇌ 4-Aminobutanoate + 2 H+ + NADPH  (cytosol)
   Genes: Clostridium_culturomicsense_CL_6.RAST.CDS.318
   MetaNetX MNXR14923

3. Aspartate 1-Decarboxylase, EC 4.1.1.11, 4.1.1.15
   L-aspartate + H+ → beta-alanine + CO2  (cytosol)
   Genes: Clostridium_culturomicsense_CL_6.RAST.CDS.2162
   Rhea 19500; KEGG R00489; MetaNetX MNXR96077

4. Beta-Aminopropion Aldehyde:NAD+ Oxidoreductase
   beta-Aminopropion aldehyde + H2O + NAD+ → beta-alanine + 2 H+ + NADH  (cytosol)
   Genes: Clostridium_culturomicsense_CL_6.RAST.CDS.318
   MetaNetX MNXR95891

Subsystem: Beta-alanine metabolism